Fatty acid oxidation in Enterococcus faecalis UAA948
Subsystem of AGORA2 Enterococcus faecalis UAA948, a genome-scale metabolic model of Enterococcus faecalis UAA948, version 2.01. It holds 3 reactions and 5 genes.

1. Acetyl Coenzyme A Carboxylase (ACCOAC), EC 6.4.1.2
   Acetyl-CoA + ATP + Bicarbonate → ADP + proton + Malonyl-CoA + hydrogenphosphate  (cytosol)
   Genes: U9G_RS04145

2. Malonyl Coenzyme A-Acp Transacylase (MCOATA), EC 2.3.1.85
   acyl carrier protein + Malonyl-CoA ⇌ Coenzyme A + Malonyl-[acyl-carrier protein]  (cytosol)
   Genes: U9G_RS17090

3. Acetyl Coenzyme A Acp Transacylase (ACOATA), EC 2.3.1.38
   acyl carrier protein + Acetyl-CoA ⇌ Acetyl-ACP + Coenzyme A  (cytosol)
   Genes: U9G_RS17105 and (U9G_RS17080 or U9G_RS06020)

Genes: U9G_RS04145, U9G_RS17105, U9G_RS17080, U9G_RS06020, U9G_RS17090